stearate biosynthesis I (animals and fungi) in Thalassiosira pseudonana
Subsystem of phaeogem Thalassiosira pseudonana, a genome-scale metabolic model of Thalassiosira pseudonana. It holds 4 reactions and 23 genes.

- (3R)-3-hydroxyoctadecanoyl-CoA -> (2E)-octadec-2-enoyl-CoA + H2O in the cytosol. 3-hydroxystearoyl-dehydratase, encoded by (THAPSDRAFT_974) or (THAPSDRAFT_36013).
- palmitate + coenzyme A + ATP -> palmitoyl-CoA + diphosphate + AMP in the cytosol. Palmitate:CoA ligase (AMP-forming), encoded by (THAPSDRAFT_3785) or (THAPSDRAFT_11953 and THAPSDRAFT_262242) or (THAPSDRAFT_25022 and THAPSDRAFT_25042) or (THAPSDRAFT_270334 and THAPS_263105) or (THAPSDRAFT_1880) or (THAPSDRAFT_21299) or (THAPSDRAFT_264051) or (THAPSDRAFT_24510) or (THAPSDRAFT_13156) or (THAPSDRAFT_262283).
- malonyl-CoA + palmitoyl-CoA + H+ -> 3-oxooctadecanoyl-CoA + CO2 + coenzyme A in the cytosol. rxn07572, encoded by (THAPSDRAFT_728) or (THAPSDRAFT_3741) or (THAPSDRAFT_263707) or (THAPSDRAFT_93 and THAPSDRAFT_3741) or (THAPSDRAFT_93).
- stearoyl-CoA + H2O -> H+ + stearate + coenzyme A in the cytosol. fatty-acid-CoA thioesterase (octadecanoate), encoded by (THAPSDRAFT_10201) or (THAPSDRAFT_11966 and THAPSDRAFT_8327) or (THAPSDRAFT_7378).